A KEGG organism pathway
Organism: Methanobrevibacter smithii (Prokaryotes > Archaea > Methanobacteriota > Methanobrevibacter) (part 2 of 2)
Genes are placed on KEGG's reference pathway by orthology. The organism may not use every step.

Further reactions
- Indoleglycerol phosphate <=> Indole. Indoleglycerol phosphate <=> Indole + D-Glyceraldehyde 3-phosphate (R02340, EC 4.2.1.20). Catalysed by tryptophan synthase alpha chain: Msm_1141; tryptophan synthase beta chain: Msm_1142; tryptophan synthase beta chain: Msm_1242.
- L-Methionine <=> S-Adenosyl-L-methionine. Orthophosphate + Diphosphate + S-Adenosyl-L-methionine <=> ATP + L-Methionine + H2O (R00177, EC 2.5.1.6). Catalysed by S-adenosylmethionine synthetase: Msm_1340.
- 2-Dehydropantoate <=> (R)-Pantoate. (R)-Pantoate + NADP+ <=> 2-Dehydropantoate + NADPH + H+ (R02472, EC 1.1.1.169). Catalysed by 2-dehydropantoate 2-reductase: Msm_0033.
- L-Aspartate <=> beta-Alanine. L-Aspartate <=> beta-Alanine + CO2 (R00489, EC 4.1.1.11). Catalysed by tyrosine decarboxylase / aspartate 1-decarboxylase: Msm_0987.
- L-Arogenate <=> L-Phenylalanine. L-Arogenate <=> L-Phenylalanine + H2O + CO2 (R00691, EC 4.2.1.51). Catalysed by prephenate dehydratase: Msm_1052.
- Acetate <=> Acetyl-CoA. ATP + Acetate + CoA <=> AMP + Diphosphate + Acetyl-CoA (R00235, EC 6.2.1.1). Catalysed by acetyl-CoA synthetase: Msm_0330.
- L-Aspartate <=> Oxaloacetate. L-Aspartate + 2-Oxoglutarate <=> Oxaloacetate + L-Glutamate (R00355, EC 2.6.1.1). Catalysed by aspartate aminotransferase: Msm_0610, Msm_0788.
- Glycerone phosphate <=> sn-Glycerol 1-phosphate. sn-Glycerol 1-phosphate + NAD+ <=> Glycerone phosphate + NADH + H+ (R05679, EC 1.1.1.261). Catalysed by glycerol-1-phosphate dehydrogenase [NAD(P)+]: Msm_0286.
- sn-Glycerol 1-phosphate <=> 3-(O-Geranylgeranyl)-sn-glycerol 1-phosphate. Geranylgeranyl diphosphate + sn-Glycerol 1-phosphate <=> Diphosphate + 3-(O-Geranylgeranyl)-sn-glycerol 1-phosphate (R04158, EC 2.5.1.41). Catalysed by phosphoglycerol geranylgeranyltransferase: Msm_0124.
- 3-(O-Geranylgeranyl)-sn-glycerol 1-phosphate <=> 2,3-Bis-(O-geranylgeranyl)-sn-glycerol 1-phosphate. Geranylgeranyl diphosphate + 3-(O-Geranylgeranyl)-sn-glycerol 1-phosphate <=> Diphosphate + 2,3-Bis-(O-geranylgeranyl)-sn-glycerol 1-phosphate (R04520, EC 2.5.1.42). Catalysed by geranylgeranylglycerol-phosphate geranylgeranyltransferase: Msm_0941.
- 2,3-Bis-(O-geranylgeranyl)-sn-glycerol 1-phosphate <=> CDP-2,3-bis-(O-geranylgeranyl)-sn-glycerol. CTP + 2,3-Bis-(O-geranylgeranyl)-sn-glycerol 1-phosphate <=> Diphosphate + CDP-2,3-bis-(O-geranylgeranyl)-sn-glycerol (R08966, EC 2.7.7.67). Catalysed by CDP-2,3-bis-(O-geranylgeranyl)-sn-glycerol synthase: Msm_0850.
- CDP-2,3-bis-(O-geranylgeranyl)-sn-glycerol <=> 2,3-Bis-(O-geranylgeranyl)-sn-glycero-1-phospho-L-serine. CDP-2,3-bis-(O-geranylgeranyl)-sn-glycerol + L-Serine <=> CMP + 2,3-Bis-(O-geranylgeranyl)-sn-glycero-1-phospho-L-serine (R10255, EC 2.7.8.38). Catalysed by archaetidylserine synthase: Msm_0982.
- 2,3-Bis-(O-geranylgeranyl)-sn-glycerol 1-phosphate <=> 2,3-Bis-(O-phytanyl)-sn-glycerol 1-phosphate. 2,3-Bis-(O-phytanyl)-sn-glycerol 1-phosphate + 8 NAD+ <=> 2,3-Bis-(O-geranylgeranyl)-sn-glycerol 1-phosphate + 8 NADH + 8 H+ (R10325, EC 1.3.1.101). Catalysed by digeranylgeranylglycerophospholipid reductase: Msm_1701.
- 2,3-Bis-(O-geranylgeranyl)-sn-glycerol 1-phosphate <=> 2,3-Bis-(O-phytanyl)-sn-glycerol 1-phosphate. 2,3-Bis-(O-phytanyl)-sn-glycerol 1-phosphate + 8 NADP+ <=> 2,3-Bis-(O-geranylgeranyl)-sn-glycerol 1-phosphate + 8 NADPH + 8 H+ (R10326, EC 1.3.1.101). Catalysed by digeranylgeranylglycerophospholipid reductase: Msm_1701.
- 2,3-Bis-(O-geranylgeranyl)-sn-glycerol 1-phosphate <=> 2,3-Bis-(O-phytanyl)-sn-glycerol 1-phosphate. 2,3-Bis-(O-phytanyl)-sn-glycerol 1-phosphate + Acceptor <=> 2,3-Bis-(O-geranylgeranyl)-sn-glycerol 1-phosphate + Reduced acceptor (R10331, EC 1.3.7.11). Catalysed by digeranylgeranylglycerophospholipid reductase: Msm_1701.
- Glycerone phosphate <=> sn-Glycerol 1-phosphate. sn-Glycerol 1-phosphate + NADP+ <=> Glycerone phosphate + NADPH + H+ (R05680, EC 1.1.1.261). Catalysed by glycerol-1-phosphate dehydrogenase [NAD(P)+]: Msm_0286.
- Pyruvate <=> Phosphoenolpyruvate. ATP + Pyruvate + H2O <=> AMP + Phosphoenolpyruvate + Orthophosphate (R00199, EC 2.7.9.2). Catalysed by pyruvate, water dikinase: Msm_0988.
- Pyruvate <=> Acetyl-CoA. Pyruvate + CoA + NAD+ <=> Acetyl-CoA + CO2 + NADH + H+ (R00209, EC 1.2.1.104). Catalysed by dihydrolipoyl dehydrogenase: Msm_0637.
- Pyruvate <=> Acetyl-CoA. 2 Reduced ferredoxin + Acetyl-CoA + CO2 + 2 H+ <=> 2 Oxidized ferredoxin + Pyruvate + CoA (R01196, EC 1.2.7.1, 1.2.7.11). Catalysed by pyruvate ferredoxin oxidoreductase alpha subunit: Msm_0559; pyruvate ferredoxin oxidoreductase beta subunit: Msm_0560; pyruvate ferredoxin oxidoreductase delta subunit: Msm_0558; pyruvate ferredoxin oxidoreductase gamma subunit: Msm_0557; 2-oxoglutarate/2-oxoacid ferredoxin oxidoreductase subunit alpha: Msm_0927; 2-oxoglutarate/2-oxoacid ferredoxin oxidoreductase subunit beta: Msm_0926.
- 4-Coumarate <=> 4-Hydroxystyrene. 4-Coumarate <=> 4-Hydroxystyrene + CO2 (R02952, EC 4.1.1.102). Catalysed by flavin prenyltransferase: Msm_0237.
- L-Tyrosine <=> 3-(4-Hydroxyphenyl)pyruvate. L-Tyrosine + 2-Oxoglutarate <=> 3-(4-Hydroxyphenyl)pyruvate + L-Glutamate (R00734, EC 2.6.1.1, 2.6.1.9). Catalysed by aspartate aminotransferase: Msm_0610, Msm_0788; histidinol-phosphate aminotransferase: Msm_0653.
- L-Tyrosine <=> Tyramine. L-Tyrosine <=> Tyramine + CO2 (R00736, EC 4.1.1.25). Catalysed by tyrosine decarboxylase / aspartate 1-decarboxylase: Msm_0987.
- 2-Oxoglutarate <=> (R)-2-Hydroxybutane-1,2,4-tricarboxylate. Acetyl-CoA + H2O + 2-Oxoglutarate <=> (R)-2-Hydroxybutane-1,2,4-tricarboxylate + CoA (R00271, EC 2.3.3.14). Catalysed by methanogen homocitrate synthase: Msm_0722.
- (R)-2-Hydroxybutane-1,2,4-tricarboxylate <=> (Z)-But-1-ene-1,2,4-tricarboxylate. (R)-2-Hydroxybutane-1,2,4-tricarboxylate <=> (Z)-But-1-ene-1,2,4-tricarboxylate + H2O (R03444, EC 4.2.1.114). Catalysed by methanogen homoaconitase large subunit: Msm_0723; methanogen homoaconitase small subunit: Msm_0847.
- 2-Oxoglutarate <=> Succinyl-CoA. 2 Reduced ferredoxin + Succinyl-CoA + CO2 + 2 H+ <=> 2 Oxidized ferredoxin + 2-Oxoglutarate + CoA (R01197, EC 1.2.7.11, 1.2.7.3). Catalysed by 2-oxoglutarate/2-oxoacid ferredoxin oxidoreductase subunit alpha: Msm_0927; 2-oxoglutarate/2-oxoacid ferredoxin oxidoreductase subunit beta: Msm_0926; 2-oxoglutarate ferredoxin oxidoreductase subunit delta: Msm_0928; 2-oxoglutarate ferredoxin oxidoreductase subunit gamma: Msm_0925.
- 2-Oxoglutarate <=> Succinyl-CoA. 2-Oxoglutarate + CoA + NAD+ <=> Succinyl-CoA + CO2 + NADH + H+ (R08549, EC 1.2.1.105). Catalysed by dihydrolipoyl dehydrogenase: Msm_0637.
- L-Glutamate <=> N-Acetyl-L-glutamate. Acetyl-CoA + L-Glutamate <=> CoA + N-Acetyl-L-glutamate (R00259, EC 2.3.1.1). Catalysed by glutamate N-acetyltransferase / amino-acid N-acetyltransferase: Msm_0379.
- N-Acetyl-L-glutamate <=> N-Acetyl-L-glutamate 5-phosphate. ATP + N-Acetyl-L-glutamate <=> ADP + N-Acetyl-L-glutamate 5-phosphate (R02649, EC 2.7.2.8). Catalysed by acetylglutamate kinase: Msm_0375.
- 3-Phospho-D-glycerate <=> 3-Phospho-D-glyceroyl phosphate. ATP + 3-Phospho-D-glycerate <=> ADP + 3-Phospho-D-glyceroyl phosphate (R01512, EC 2.7.2.3). Catalysed by phosphoglycerate kinase: Msm_0918.
- 3-Phospho-D-glycerate <=> 3-Phosphonooxypyruvate. 3-Phospho-D-glycerate + NAD+ <=> 3-Phosphonooxypyruvate + NADH + H+ (R01513, EC 1.1.1.95). Catalysed by D-3-phosphoglycerate dehydrogenase / 2-oxoglutarate reductase: Msm_0457.
- L-Serine <=> O-Phospho-L-serine. O-Phospho-L-serine + H2O <=> L-Serine + Orthophosphate (R00582, EC 3.1.3.3). Catalysed by phosphoserine phosphatase: Msm_0719.
- L-Cystathionine <=> L-Homocysteine. L-Cystathionine + H2O <=> L-Homocysteine + Ammonia + Pyruvate (R01286, EC 4.4.1.13). Catalysed by cysteine-S-conjugate beta-lyase: Msm_0044.
- 2-(2'-Methylthio)ethylmalic acid <=> 3-(2'-Methylthio)ethylmalic acid (R08620, EC 4.2.1.170). Catalysed by 3-isopropylmalate/(R)-2-methylmalate dehydratase large subunit: Msm_1300.
- 2-Oxo-5-methylthiopentanoic acid <=> Homomethionine. 2-Oxo-5-methylthiopentanoic acid + L-Amino acid <=> Homomethionine + 2-Oxo acid (R08622, EC 2.6.1.-). Catalysed by branched-chain amino acid aminotransferase: Msm_1202.
- L-Homocysteine <=> L-Methionine. 5-Methyltetrahydropteroyltri-L-glutamate + L-Homocysteine <=> Tetrahydropteroyltri-L-glutamate + L-Methionine (R04405, EC 2.1.1.14). Catalysed by 5-methyltetrahydropteroyltriglutamate--homocysteine methyltransferase: Msm_0102.
- 2-Phospho-D-glycerate <=> Phosphoenolpyruvate. 2-Phospho-D-glycerate <=> Phosphoenolpyruvate + H2O (R00658, EC 4.2.1.11). Catalysed by enolase 1/2/3: Msm_1435.
- 2-Phospho-D-glycerate <=> 3-Phospho-D-glycerate (R01518, EC 5.4.2.12). Catalysed by 2,3-bisphosphoglycerate-independent phosphoglycerate mutase: Msm_0153, Msm_0657.
- Ammonia <=> L-Glutamine. L-Glutamine + H2O <=> L-Glutamate + Ammonia (R00256, EC 3.5.1.2, 6.3.5.5). Catalysed by carbamoyl-phosphate synthase large subunit: Msm_0488; carbamoyl-phosphate synthase small subunit: Msm_0489; phosphoribosylformylglycinamidine synthase subunit PurQ / glutaminase: Msm_1549.
- Phosphatidylethanolamine <=> Phosphatidyl-N-methylethanolamine. S-Adenosyl-L-methionine + Phosphatidylethanolamine <=> S-Adenosyl-L-homocysteine + Phosphatidyl-N-methylethanolamine (R02056, EC 2.1.1.17). Catalysed by phosphatidylethanolamine/phosphatidyl-N-methylethanolamine N-methyltransferase: Msm_0028.
- Phosphatidyl-N-methylethanolamine <=> Phosphatidyl-N-dimethylethanolamine. S-Adenosyl-L-methionine + Phosphatidyl-N-methylethanolamine <=> S-Adenosyl-L-homocysteine + Phosphatidyl-N-dimethylethanolamine (R03424, EC 2.1.1.71). Catalysed by phosphatidylethanolamine/phosphatidyl-N-methylethanolamine N-methyltransferase: Msm_0028.
- Phosphatidyl-N-dimethylethanolamine <=> Phosphatidylcholine. S-Adenosyl-L-methionine + Phosphatidyl-N-dimethylethanolamine <=> S-Adenosyl-L-homocysteine + Phosphatidylcholine (R01320, EC 2.1.1.71). Catalysed by phosphatidylethanolamine/phosphatidyl-N-methylethanolamine N-methyltransferase: Msm_0028.
- ADP <=> ATP. ATP + NDP <=> ADP + Nucleoside triphosphate (R00331, EC 2.7.4.6). Catalysed by nucleoside-diphosphate kinase: Msm_0203.
- N-Acetyl-L-glutamate 5-semialdehyde <=> N-Acetyl-L-glutamate 5-phosphate. N-Acetyl-L-glutamate 5-semialdehyde + Orthophosphate + NADP+ <=> N-Acetyl-L-glutamate 5-phosphate + NADPH + H+ (R03443, EC 1.2.1.38). Catalysed by N-acetyl-gamma-glutamyl-phosphate reductase: Msm_0860.
- sn-Glycerol 3-phosphate <=> Glycerone phosphate. sn-Glycerol 3-phosphate + NAD+ <=> Glycerone phosphate + NADH + H+ (R00842, EC 1.1.1.94). Catalysed by glycerol-3-phosphate dehydrogenase (NAD(P)+): Msm_1540.
- sn-Glycerol 3-phosphate <=> Glycerone phosphate. sn-Glycerol 3-phosphate + NADP+ <=> Glycerone phosphate + NADPH + H+ (R00844, EC 1.1.1.94). Catalysed by glycerol-3-phosphate dehydrogenase (NAD(P)+): Msm_1540.
- D-Fructose 1,6-bisphosphate <=> Glycerone phosphate + D-Glyceraldehyde 3-phosphate (R01068, EC 4.1.2.13). Catalysed by fructose 1,6-bisphosphate aldolase/phosphatase: Msm_0615; fructose-bisphosphate aldolase / 2-amino-3,7-dideoxy-D-threo-hept-6-ulosonate synthase: Msm_0056.
- D-Glyceraldehyde 3-phosphate <=> Glycerone phosphate (R01015, EC 5.3.1.1). Catalysed by triosephosphate isomerase (TIM): Msm_0919.
- D-Glyceraldehyde 3-phosphate <=> 3-Phospho-D-glyceroyl phosphate. D-Glyceraldehyde 3-phosphate + Orthophosphate + NAD+ <=> 3-Phospho-D-glyceroyl phosphate + NADH + H+ (R01061, EC 1.2.1.59). Catalysed by glyceraldehyde-3-phosphate dehydrogenase (NAD(P)+) (phosphorylating): Msm_0962.
- D-Glyceraldehyde 3-phosphate <=> 3-Phospho-D-glyceroyl phosphate. D-Glyceraldehyde 3-phosphate + Orthophosphate + NADP+ <=> 3-Phospho-D-glyceroyl phosphate + NADPH + H+ (R01063, EC 1.2.1.59). Catalysed by glyceraldehyde-3-phosphate dehydrogenase (NAD(P)+) (phosphorylating): Msm_0962.
- D-Ribose 5-phosphate <=> 5-Phospho-alpha-D-ribose 1-diphosphate. ATP + D-Ribose 5-phosphate <=> AMP + 5-Phospho-alpha-D-ribose 1-diphosphate (R01049, EC 2.7.6.1). Catalysed by ribose-phosphate pyrophosphokinase: Msm_1577.
- D-Ribose 5-phosphate <=> D-Ribulose 5-phosphate (R01056, EC 5.3.1.6). Catalysed by ribose 5-phosphate isomerase A: Msm_0284.
- D-Fructose 6-phosphate <=> D-Fructose 1,6-bisphosphate. D-Fructose 1,6-bisphosphate + H2O <=> D-Fructose 6-phosphate + Orthophosphate (R00762, EC 3.1.3.11). Catalysed by fructose 1,6-bisphosphate aldolase/phosphatase: Msm_0615.
- L-Aspartate 4-semialdehyde + 6-Deoxy-5-ketofructose 1-phosphate <=> 2-Amino-3,7-dideoxy-D-threo-hept-6-ulosonic acid. L-Aspartate 4-semialdehyde + 6-Deoxy-5-ketofructose 1-phosphate <=> 2-Amino-3,7-dideoxy-D-threo-hept-6-ulosonic acid + Hydroxypyruvaldehyde phosphate (R08568, EC 2.2.1.10). Catalysed by fructose-bisphosphate aldolase / 2-amino-3,7-dideoxy-D-threo-hept-6-ulosonate synthase: Msm_0056.
- 2-Amino-3,7-dideoxy-D-threo-hept-6-ulosonic acid <=> 3-Dehydroquinate. 2-Amino-3,7-dideoxy-D-threo-hept-6-ulosonic acid + H2O + NAD+ <=> 3-Dehydroquinate + Ammonia + NADH + H+ (R08569, EC 1.4.1.24). Catalysed by 3-dehydroquinate synthase II: Msm_0055.
- 2-Oxoadipate <=> Glutaryl-CoA. 2-Oxoadipate + CoA + NAD+ <=> Glutaryl-CoA + CO2 + NADH + H+ (R01933, EC 1.2.1.-). Catalysed by dihydrolipoyl dehydrogenase: Msm_0637.
- Sirohydrochlorin <=> Nickel-sirohydrochlorin. Sirohydrochlorin + Nickel(2+) <=> Nickel-sirohydrochlorin + 2 H+ (R11626, EC 4.99.1.11). Catalysed by sirohydrochlorin cobalto/nickelchelatase: Msm_1281.
- Nickel-sirohydrochlorin a,c-diamide <=> 15,17(3)-Seco-F430-17(3)-acid. ATP + Nickel-sirohydrochlorin a,c-diamide + 3 Reduced acceptor + H2O <=> ADP + Orthophosphate + 15,17(3)-Seco-F430-17(3)-acid + 3 Acceptor (R11628, EC 6.3.3.7). Catalysed by Ni-sirohydrochlorin a,c-diamide reductive cyclase subunit CfbC: Msm_1707; Ni-sirohydrochlorin a,c-diamide reductive cyclase subunit CfbD: Msm_1160.
- 15,17(3)-Seco-F430-17(3)-acid <=> Coenzyme F430. 15,17(3)-Seco-F430-17(3)-acid + ATP <=> Coenzyme F430 + ADP + Orthophosphate (R11629, EC 6.4.1.9). Catalysed by coenzyme F430 synthetase: Msm_0880.
- Indole <=> L-Tryptophan. L-Serine + Indole <=> L-Tryptophan + H2O (R00674, EC 4.2.1.20). Catalysed by tryptophan synthase alpha chain: Msm_1141; tryptophan synthase beta chain: Msm_1142; tryptophan synthase beta chain: Msm_1242.
- L-Arginine <=> Agmatine. L-Arginine <=> Agmatine + CO2 (R00566, EC 4.1.1.19). Catalysed by arginine decarboxylase: Msm_0878.
- Agmatine <=> Putrescine. Agmatine + H2O <=> Putrescine + Urea (R01157, EC 3.5.3.11). Catalysed by agmatinase: Msm_0876.
- Prephenate <=> 3-(4-Hydroxyphenyl)pyruvate. Prephenate + NAD+ <=> 3-(4-Hydroxyphenyl)pyruvate + CO2 + NADH + H+ (R01728, EC 1.3.1.12). Catalysed by prephenate dehydrogenase: Msm_0641.
- (S)-Malate <=> Fumarate. (S)-Malate <=> Fumarate + H2O (R01082, EC 4.2.1.2). Catalysed by fumarate hydratase subunit alpha: Msm_0447, Msm_0563; fumarate hydratase subunit beta: Msm_0769, Msm_0929.
- D-Glucose 1-phosphate <=> alpha-D-Glucose 6-phosphate (R00959, EC 5.4.2.2). Catalysed by phosphomannomutase / phosphoglucomutase: Msm_0648.
- D-Glucose 1-phosphate <=> D-Glucose 6-phosphate (R08639, EC 5.4.2.2). Catalysed by phosphomannomutase / phosphoglucomutase: Msm_0648.
- D-Glucose 6-phosphate <=> 1D-myo-Inositol 3-phosphate (R07324, EC 5.5.1.4). Catalysed by myo-inositol-1-phosphate synthase: Msm_0940.
- L-Homoserine <=> O-Succinyl-L-homoserine. Succinyl-CoA + L-Homoserine <=> CoA + O-Succinyl-L-homoserine (R01777, EC 2.3.1.46). Catalysed by homoserine O-acetyltransferase/O-succinyltransferase: Msm_0175, Msm_0496.
- Succinate <=> Succinyl-CoA. ATP + Succinate + CoA <=> ADP + Orthophosphate + Succinyl-CoA (R00405, EC 6.2.1.5). Catalysed by succinyl-CoA synthetase alpha subunit: Msm_0228; succinyl-CoA synthetase beta subunit: Msm_0924.
- Succinate <=> Fumarate. Fumarate + Coenzyme M + Coenzyme B <=> Succinate + Coenzyme M 7-mercaptoheptanoylthreonine-phosphate heterodisulfide (R10660, EC 1.3.4.1). Catalysed by fumarate reductase (CoM/CoB) subunit A: Msm_1258; fumarate reductase (CoM/CoB) subunit B: Msm_0393.
- AMP <=> ADP. ATP + AMP <=> 2 ADP (R00127, EC 2.7.4.3). Catalysed by adenylate kinase: Msm_0737; adenylate kinase: Msm_0713.
- IMP <=> 1-(5'-Phosphoribosyl)-5-formamido-4-imidazolecarboxamide. IMP + H2O <=> 1-(5'-Phosphoribosyl)-5-formamido-4-imidazolecarboxamide (R01127, EC 3.5.4.10). Catalysed by IMP cyclohydrolase: Msm_0976.
- IMP <=> Xanthosine 5'-phosphate. IMP + NAD+ + H2O <=> Xanthosine 5'-phosphate + NADH + H+ (R01130, EC 1.1.1.205). Catalysed by IMP dehydrogenase: Msm_1629.
- Xanthosine 5'-phosphate <=> Xanthosine. Xanthosine 5'-phosphate + H2O <=> Xanthosine + Orthophosphate (R02719, EC 3.1.3.5). Catalysed by 5'/3'-nucleotidase: Msm_1218.
- L-Asparagine <=> L-Aspartate. ATP + L-Aspartate + L-Glutamine + H2O <=> AMP + Diphosphate + L-Asparagine + L-Glutamate (R00578, EC 6.3.5.4). Catalysed by asparagine synthase (glutamine-hydrolysing): Msm_0160.
- 5-Phosphoribosylamine <=> 5-Phospho-alpha-D-ribose 1-diphosphate. 5-Phosphoribosylamine + Diphosphate + L-Glutamate <=> L-Glutamine + 5-Phospho-alpha-D-ribose 1-diphosphate + H2O (R01072, EC 2.4.2.14). Catalysed by amidophosphoribosyltransferase: Msm_1704.
- L-Leucine <=> 4-Methyl-2-oxopentanoate. L-Leucine + 2-Oxoglutarate <=> 4-Methyl-2-oxopentanoate + L-Glutamate (R01090, EC 2.6.1.42). Catalysed by branched-chain amino acid aminotransferase: Msm_1202.
- Homoisocitrate <=> 2-Oxoadipate. Homoisocitrate + NAD+ <=> 2-Oxoadipate + CO2 + NADH + H+ (R01934, EC 1.1.1.87). Catalysed by methanogen homoisocitrate dehydrogenase: Msm_0373.
- (S)-3-Hydroxybutanoyl-CoA <=> Acetoacetyl-CoA. (S)-3-Hydroxybutanoyl-CoA + NAD+ <=> Acetoacetyl-CoA + NADH + H+ (R01975, EC 1.1.1.35). Catalysed by 3-hydroxyacyl-CoA dehydrogenase: Msm_0965.
- N-Acetylornithine <=> N-Acetyl-L-glutamate 5-semialdehyde. N-Acetylornithine + 2-Oxoglutarate <=> N-Acetyl-L-glutamate 5-semialdehyde + L-Glutamate (R02283, EC 2.6.1.11). Catalysed by acetylornithine/N-succinyldiaminopimelate aminotransferase: Msm_1368.
- 5-Phosphoribosylamine <=> 5'-Phosphoribosylglycinamide. ATP + 5-Phosphoribosylamine + Glycine <=> ADP + Orthophosphate + 5'-Phosphoribosylglycinamide (R04144, EC 6.3.4.13). Catalysed by phosphoribosylamine---glycine ligase: Msm_1227.
- 5'-Phosphoribosyl-N-formylglycinamide <=> 2-(Formamido)-N1-(5'-phosphoribosyl)acetamidine. ATP + 5'-Phosphoribosyl-N-formylglycinamide + L-Glutamine + H2O <=> ADP + Orthophosphate + 2-(Formamido)-N1-(5'-phosphoribosyl)acetamidine + L-Glutamate (R04463, EC 6.3.5.3). Catalysed by phosphoribosylformylglycinamidine synthase subunit PurS: Msm_1548; phosphoribosylformylglycinamidine synthase subunit PurQ / glutaminase: Msm_1549; phosphoribosylformylglycinamidine synthase subunit PurL: Msm_1342.
- 2-(Formamido)-N1-(5'-phosphoribosyl)acetamidine <=> Aminoimidazole ribotide. ATP + 2-(Formamido)-N1-(5'-phosphoribosyl)acetamidine <=> ADP + Orthophosphate + Aminoimidazole ribotide (R04208, EC 6.3.3.1). Catalysed by phosphoribosylformylglycinamidine cyclo-ligase: Msm_1039.
- 5-Carboxyamino-1-(5-phospho-D-ribosyl)imidazole <=> 1-(5-Phospho-D-ribosyl)-5-amino-4-imidazolecarboxylate (R07405, EC 5.4.99.18). Catalysed by 5-(carboxyamino)imidazole ribonucleotide mutase: Msm_1287.
- 1-(5-Phospho-D-ribosyl)-5-amino-4-imidazolecarboxylate <=> 1-(5'-Phosphoribosyl)-5-amino-4-(N-succinocarboxamide)-imidazole. ATP + 1-(5-Phospho-D-ribosyl)-5-amino-4-imidazolecarboxylate + L-Aspartate <=> ADP + Orthophosphate + 1-(5'-Phosphoribosyl)-5-amino-4-(N-succinocarboxamide)-imidazole (R04591, EC 6.3.2.6). Catalysed by phosphoribosylaminoimidazole-succinocarboxamide synthase: Msm_1547.
- 1-(5'-Phosphoribosyl)-5-amino-4-(N-succinocarboxamide)-imidazole <=> 1-(5'-Phosphoribosyl)-5-amino-4-imidazolecarboxamide. 1-(5'-Phosphoribosyl)-5-amino-4-(N-succinocarboxamide)-imidazole <=> Fumarate + 1-(5'-Phosphoribosyl)-5-amino-4-imidazolecarboxamide (R04559, EC 4.3.2.2). Catalysed by adenylosuccinate lyase: Msm_1151.
- 1-(5'-Phosphoribosyl)-5-amino-4-imidazolecarboxamide <=> 1-(5'-Phosphoribosyl)-5-formamido-4-imidazolecarboxamide. Formate + ATP + 1-(5'-Phosphoribosyl)-5-amino-4-imidazolecarboxamide <=> ADP + Orthophosphate + 1-(5'-Phosphoribosyl)-5-formamido-4-imidazolecarboxamide (R06975, EC 6.3.4.23). Catalysed by 5-formaminoimidazole-4-carboxamide-1-(beta)-D-ribofuranosyl 5'-monophosphate synthetase: Msm_0506.
- (2S,3S)-3-Hydroxy-2-methylbutanoyl-CoA <=> 2-Methylacetoacetyl-CoA. (2S,3S)-3-Hydroxy-2-methylbutanoyl-CoA + NAD+ <=> 2-Methylacetoacetyl-CoA + NADH + H+ (R04203, EC 1.1.1.35). Catalysed by 3-hydroxyacyl-CoA dehydrogenase: Msm_0965.
- Homoisocitrate <=> (Z)-But-1-ene-1,2,4-tricarboxylate. Homoisocitrate <=> (Z)-But-1-ene-1,2,4-tricarboxylate + H2O (R04371, EC 4.2.1.114). Catalysed by methanogen homoaconitase large subunit: Msm_0723; methanogen homoaconitase small subunit: Msm_0847.
- UDP-glucose <=> D-Glucose 1-phosphate. UTP + D-Glucose 1-phosphate <=> Diphosphate + UDP-glucose (R00289, EC 2.7.7.9). Catalysed by UTP--glucose-1-phosphate uridylyltransferase: Msm_1604.
- Enzyme N6-(dihydrolipoyl)lysine + NAD+ <=> Enzyme N6-(lipoyl)lysine + NADH + H+ (R07618, EC 1.8.1.4). Catalysed by dihydrolipoyl dehydrogenase: Msm_0637.

Other genes on the map
- Msm_0875: ornithine cyclodeaminase [K28013; EC 4.3.1.12]

The pathway described above: Biosynthesis of secondary metabolites - Methanobrevibacter smithii
KEGG pathway msi01110

Modules complete in this genome
- Lysine biosynthesis, DAP aminotransferase pathway, aspartate => lysine (M00527)
- Valine/isoleucine biosynthesis, pyruvate => valine / 2-oxobutanoate => isoleucine (M00019)
- Cysteine biosynthesis, serine => cysteine (M00021)
- Tryptophan biosynthesis, chorismate => tryptophan (M00023)
- C10-C20 isoprenoid biosynthesis, bacteria (M00364)
- C10-C20 isoprenoid biosynthesis, archaea (M00365)
- Leucine biosynthesis, 2-oxoisovalerate => 2-oxoisocaproate (M00432)
- C5 isoprenoid biosynthesis, mevalonate pathway, archaea (M00849)
- dTDP-L-Rha biosynthesis, Glc-1P => dTDP-L-Rha (M00793)

Related pathways
- Glycolysis / Gluconeogenesis; Citrate cycle (TCA cycle); Pentose phosphate pathway; Arginine biosynthesis; Purine metabolism; Alanine, aspartate and glutamate metabolism; Glycine, serine and threonine metabolism; Monobactam biosynthesis; Cysteine and methionine metabolism; Valine, leucine and isoleucine degradation; Valine, leucine and isoleucine biosynthesis; Lysine biosynthesis; Histidine metabolism; Tryptophan metabolism; Phenylalanine, tyrosine and tryptophan biosynthesis; Novobiocin biosynthesis; Starch and sucrose metabolism; Streptomycin biosynthesis; Polyketide sugar unit biosynthesis; Acarbose and validamycin biosynthesis; Glycerophospholipid metabolism; Glyoxylate and dicarboxylate metabolism; Butanoate metabolism; Riboflavin metabolism; Pantothenate and CoA biosynthesis; Porphyrin metabolism; Terpenoid backbone biosynthesis; Biosynthesis of various plant secondary metabolites
